AGORA2 Helicobacter pylori Hp P 8b: Vitamin B6 metabolism
Organism: Helicobacter pylori Hp P 8b
12 reactions and 13 genes.
Reactions are grouped by the subsystem they have in other AGORA2 strains.

- D-Erythrose 4-phosphate + H2O + NAD+ <-> 4-Phospho-D-erythronate + 2 H+ + NADH in the cytoplasm. Erythrose 4-phosphate dehydrogenase (EC 1.2.1.72), encoded by 992105.3.1440.peg or 992105.3.995.peg. MetaNetX MNXR1822.
- 4-Phospho-D-erythronate + NAD+ <-> H+ + NADH + 2-Oxo-3-hydroxy-4-phosphobutanoate in the cytoplasm. Erythronate 4-phosphate (4per) dehydrogenase (EC 1.1.1.290), encoded by 992105.3.1141_4.peg or 992105.3.194_4.peg. MetaNetX MNXR4160.
- L-glutamate + 2-Oxo-3-hydroxy-4-phosphobutanoate <-> 2-Oxoglutarate + O-Phospho-4-hydroxy-L-threonine in the cytoplasm. O-Phospho-4-hydroxy-L-threonine:2-oxoglutarate aminotransferase (EC 2.6.1.52), encoded by 992105.3.803.peg. MetaNetX MNXR32039.
- H2O + O-Phospho-4-hydroxy-L-threonine -> 4-Hydroxy-L-threonine + phosphate in the cytoplasm. 4-Hydroxy-L-threonine synthase (EC 4.2.3.1), encoded by WP_001117377.1 or AYS22_RS00895. MetaNetX MNXR239.
- NAD+ + O-Phospho-4-hydroxy-L-threonine <-> 2-Amino-3-oxo-4-phosphonooxybutyrate + H+ + NADH in the cytoplasm. NAD-dependent threonine 4-phosphate dehydrogenase (EC 1.1.1.262), encoded by 992105.3.79_6.peg. MetaNetX MNXR85368.
- 2-Amino-3-oxo-4-phosphonooxybutyrate + H+ -> 3-Amino-2-oxopropyl phosphate + CO2 in the cytoplasm. 4-hydroxythreonine-4-phosphate dehydrogenase (EC 1.1.1.262), encoded by WP_001075055.1 or AYS22_RS00340. MetaNetX MNXR85587.
- 3-Amino-2-oxopropyl phosphate + 1-deoxy-D-xylulose 5-phosphate -> 2 H2O + H+ + Pyridoxine 5-phosphate + phosphate in the cytoplasm. pyridoxine 5-phosphate synthase (EC 2.6.99.2), encoded by 992105.3.78.peg. MetaNetX MNXR8716.
- NAD+ + O-Phospho-4-hydroxy-L-threonine <-> 3-Amino-2-oxopropyl phosphate + CO2 + NADH in the cytoplasm. 4-(phosphonooxy)threonine:NAD oxidoreductase, encoded by AYS22_RS00340 or WP_001075055.1.
- Glyceraldehyde 3-phosphate + L-glutamine + D-ribulose 5-phosphate(2-) -> L-glutamate + 3 H2O + H+ + phosphate + Pyridoxal 5-phosphate in the cytoplasm. Pyridoxine biosynthesis glutamine amidotransferase (EC 2.4.2.-), no gene assigned. MetaNetX MNXR79873.
- ATP + Pyridoxamine -> ADP + H+ + Pyridoxamine 5-phosphate in the cytoplasm. Pyridoxamine Kinase (EC 2.7.1.35), encoded by AYS22_RS02360 or WP_000261684.1. Rhea 25107; KEGG R02493; MetaNetX MNXR103357.
- ATP + Pyridoxal -> ADP + H+ + Pyridoxal 5-phosphate in the cytoplasm. Pyridoxal Kinase (EC 2.7.1.35), encoded by WP_000261684.1 or AYS22_RS02360. Rhea 10227; KEGG R00174; MetaNetX MNXR103361.
- ATP + Pyridoxine -> ADP + H+ + Pyridoxine 5-phosphate in the cytoplasm. Pyridoxine Kinase (EC 2.7.1.35), encoded by WP_000261684.1 or AYS22_RS02360. Rhea 25111; KEGG R01909; MetaNetX MNXR103362.